# Cardiolipin Biosynthesis CL(13:0/13:0/14:0/17:0) (SMP0303063)

Organism: Mus musculus
Category: Metabolite Pathway / Metabolic

## Description
Cardiolipin (CL) is an important component of the inner mitochondrial membrane where it constitutes about 20% of the total lipid composition. It is essential for the optimal function of numerous enzymes that are involved in mitochondrial energy metabolism (Wikipedia). Cardiolipin biosynthesis occurs mainly in the mitochondria, but there also exists an alternative synthesis route for CDP-diacylglycerol that takes place in the endoplasmic reticulum. This second route may supplement this pathway. All membrane-localized enzymes are coloured dark green in the image. First, dihydroxyacetone phosphate (or glycerone phosphate) from glycolysis is used by the cytosolic enzyme glycerol-3-phosphate dehydrogenase [NAD(+)] to synthesize sn-glycerol 3-phosphate. Second, the mitochondrial outer membrane enzyme glycerol-3-phosphate acyltransferase esterifies an acyl-group to the sn-1 position of sn-glycerol 3-phosphate to form 1-acyl-sn-glycerol 3-phosphate (lysophosphatidic acid or LPA). Third, the enzyme 1-acyl-sn-glycerol-3-phosphate acyltransferase converts LPA into phosphatidic acid (PA or 1,2-diacyl-sn-glycerol 3-phosphate) by esterifying an acyl-group to the sn-2 position of the glycerol backbone. PA is then transferred to the inner mitochondrial membrane to continue cardiolipin synthesis. Fourth, magnesium-dependent phosphatidate cytidylyltransferase catalyzes the conversion of PA into CDP-diacylglycerol. Fifth, CDP-diacylglycerol--glycerol-3-phosphate 3-phosphatidyltransferase synthesizes phosphatidylglycerophosphate (PGP). Sixth, phosphatidylglycerophosphatase and protein-tyrosine phosphatase dephosphorylates PGP to form phosphatidylglycerol (PG). Last, cardiolipin synthase catalyzes the synthesis of cardiolipin by transferring a phosphatidyl group from a second CDP-diacylglycerol to PG. It requires a divalent metal cation cofactor.

## Reactions among these elements
1. Dihydroxyacetone phosphate + NADH => Glycerol 3-phosphate + NAD; catalyst: Glycerol-3-phosphate dehydrogenase [NAD(+)], cytoplasmic (Gpd1)

## Proteins
Glycerol-3-phosphate dehydrogenase [NAD(+)], cytoplasmic (Gpd1, P13707); Glycerol-3-phosphate dehydrogenase [NAD(+)], cytoplasmic (Gpd1, Q5DTS5); 1-Acyl-sn-glycerol-3-phosphate acyltransferase epsilon (Agpat5, Q9D1E8); 1-acyl-sn-glycerol-3-phosphate acyltransferase epsilon (Agpat5, Q8CGN6); Phosphatidate cytidylyltransferase 2 (Cds2, Q99L43); Phosphatidate cytidylyltransferase 2 (Cds2, Q6NSU1); CDP-diacylglycerol--glycerol-3-phosphate 3-phosphatidyltransferase, mitochondrial (Pgs1, Q8BHF7); CDP-diacylglycerol--glycerol-3-phosphate 3-phosphatidyltransferase, mitochondrial (Pgs1, Q8R4R7); Phosphatidylglycerophosphatase and protein-tyrosine phosphatase 1 (Ptpmt1, Q66GT5); Phosphatidylglycerophosphatase and protein-tyrosine phosphatase 1 (Ptpmt1, Q9D622); Glycerol-3-phosphate acyltransferase; Cardiolipin synthase

## Genes in the diagram
Gpam, Crls1

## Metabolites
Coenzyme A; Cytidine monophosphate; Cytidine triphosphate; Dihydroxyacetone phosphate; Glycerol 3-phosphate; Hydrogen Ion; NAD; NADH; PG(16:0/16:0); Phosphate; Pyrophosphate; Tridecanoyl-CoA; Water

## References
PMID 3027100, PMID 3755721, PMID 3015943, PMID 1721057, PMID 16682971, PMID 16141072